Stanieria-Cyanosphaera (paromita98/RECONSTRUCTION-OF-GENOME-SCALE-METABOLIC-MODEL): L-lysine degradation V
Organism: Stanieria cyanosphaera
6 reactions and 3 genes.

1. glycine:oxygen oxidoreductase (deaminating) (rxn00269_c0), EC 1.4.3.3, 1.4.3.19
   H2O + O2 + Glycine => H2O2 + Glyoxalate + NH3  (cytosol)
   Genes: NC_019748_1_1844427_1842499
   KEGG R00366; MetaNetX MNXR100352

2. L-2-Aminoadipate-6-semialdehyde:NAD(P)+ 6-oxidoreductase (rxn02224_c0), EC 1.2.1.31
   PPi + alpha-Aminoadipoyl-C6-AMP => ATP + L-2-Aminoadipate  (cytosol)
   Genes: NC_019748_1_3010161_3006439
   KEGG R03098; MetaNetX MNXR107947

3. L-2-Aminoadipate:2-oxoglutarate aminotransferase (rxn01423_c0), EC 2.6.1.39
   2-Oxoglutarate + L-2-Aminoadipate <=> L-Glutamate + 2-Oxoadipate  (cytosol)
   Genes: NC_019748_1_1946043_1944889
   KEGG R01939; MetaNetX MNXR95160

4. L-2-Aminoadipate-6-semialdehyde:NAD+ 6-oxidoreductase (rxn02226_c0), EC 1.2.1.31
   H2O + NAD + 2-Aminoadipate 6-semialdehyde <=> 2 H+ + NADH + L-2-Aminoadipate  (cytosol)
   Genes: NC_019748_1_3010161_3006439
   KEGG R03102; MetaNetX MNXR95158

5. L-2-Aminoadipate-6-semialdehyde:NADP+ 6-oxidoreductase (rxn02227_c0), EC 1.2.1.31
   H2O + NADP + 2-Aminoadipate 6-semialdehyde <=> 2 H+ + NADPH + L-2-Aminoadipate  (cytosol)
   Genes: NC_019748_1_3010161_3006439
   KEGG R03103; MetaNetX MNXR107948

6. D-alanine:oxygen oxidoreductase (deaminating) (rxn04092_c0), EC 1.4.3.3, 1.4.3.19
   H2O + O2 + D-Alanine => Pyruvate + H2O2 + NH3  (cytosol)
   Genes: NC_019748_1_1844427_1842499
   KEGG R05861; MetaNetX MNXR97134

Genes: NC_019748_1_1844427_1842499, NC_019748_1_1946043_1944889, NC_019748_1_3010161_3006439